seed_model_SEED_model (FarukEfe/McMasterU-iGEM-2025-Modelling): Nitrogen metabolism
Organism: an organism or community that the file does not name
3 reactions.
The model file names no subsystems; reactions are grouped by the subsystem or pathway that their identifiers have in BiGG, VMH, KEGG or MetaCyc, so a group may be only a fragment of its pathway.

1. carbonate hydro lyase carbon dioxide forming, EC 4.2.1.1
   H+ + H2CO3 <-> H2O + CO2  (cytosol_0)
   Genes: unknown gene

2. carbonate hydro lyase carbon dioxide forming d0, EC 4.2.1.1
   H+ + H2CO3 <-> H2O + CO2  (stroma_0)
   Genes: unknown gene

3. nitrite NAD plus oxidoreductase, EC 1.6.6.1, 1.7.1.1, 1.7.1.2
   NADH + H+ + Nitrate -> H2O + NAD + Nitrite  (cytosol_0)
   Genes: unknown gene